TCA cycle VII (acetate-producers) in an organism or community that the file does not name
Subsystem of output_pathwaytools_IAI1 (PaulineGHG/aucomana), a genome-scale metabolic model of an organism or community that the file does not name. It holds 7 reactions and 13 genes.

1. anaerobic class I fumarate hydratase (fumarase B) (FUMHYDR-RXN)
   (S)-malate ⇌ H2O + fumarate  (cytosol)
   Genes: (ECIAI1_1663) or (ECIAI1_1662) or (ECIAI1_4352)

2. fumarate reductase (anaerobic) (RXN-14971)
   an electron-transfer quinone + succinate ⇌ an electron-transfer quinol + fumarate  (cytosol)
   Genes: (ECIAI1_4391) or (ECIAI1_0698) or (ECIAI1_4390) or (ECIAI1_0697)

3. malate dehydrogenase, FAD/NAD(P)-binding domain (MALATE-DEHYDROGENASE-ACCEPTOR-RXN)
   an electron-transfer quinone + (S)-malate ⇌ an electron-transfer quinol + oxaloacetate  (cytosol)
   Genes: ECIAI1_2294

4. citrate synthase (CITSYN-RXN)
   acetyl-CoA + H2O + oxaloacetate → citrate + coenzyme A + H+  (cytosol)
   Genes: (ECIAI1_0694) or (ECIAI1_0334)

5. bifunctional aconitate hydratase 2 and 2-methylisocitrate dehydratase (ACONITATEDEHYDR-RXN)
   citrate ⇌ cis-aconitate + H2O  (cytosol)
   Genes: (ECIAI1_0116) or (ECIAI1_1299)

6. cis-aconitate hydratase (ACONITATEHYDR-RXN)
   cis-aconitate + H2O ⇌ D-threo-isocitrate  (cytosol)
   Genes: (ECIAI1_0116) or (ECIAI1_1299)

7. isocitrate dehydrogenase, specific for NADP+; e14 prophage (ISOCITDEH-RXN)
   D-threo-isocitrate + NADP+ ⇌ 2-oxoglutarate + CO2 + NADPH  (cytosol)
   Genes: ECIAI1_1174

Genes: ECIAI1_0116, ECIAI1_1299, ECIAI1_0694, ECIAI1_0334, ECIAI1_1663, ECIAI1_1662, ECIAI1_4352, ECIAI1_1174, ECIAI1_2294, ECIAI1_4391, ECIAI1_0698, ECIAI1_4390, ECIAI1_0697